One subsystem of ectocyc_23_juillet_correct_with_REVERSE (sthiele/pyasp), a genome-scale metabolic model of an organism or community that the file does not name: 3 reactions.
The model file names no subsystems; reactions are grouped by the subsystem or pathway that their identifiers have in BiGG, VMH, KEGG or MetaCyc, so a group may be only a fragment of its pathway.

- NADPH: C21H26N7O17P3 [CCO-IN] + NAD+: C21H26N7O14P2 [CCO-IN] + H+: H [CCO-IN] -> NADP+: C21H25N7O17P3 [CCO-IN] + NADH: C21H27N7O14P2 [CCO-IN] + H+: H [CCO-OUT]. TRANS-RXN0-277.cp, no gene assigned.
- NAD+: C21H26N7O14P2 + ATP: C10H12N5O13P3 -> H+: H + NADP+: C21H25N7O17P3 + ADP: C10H12N5O10P2 in the CCO-CYTOSOL. ATP:NAD+ 2'-phosphotransferase, no gene assigned.
- NADP+: C21H25N7O17P3 + H2O: H2O -> NAD+: C21H26N7O14P2 + phosphate: HO4P in the CCO-CYTOSOL. NADP phosphatase, no gene assigned.

Subsystem: NAD phosphorylation and dephosphorylation